Integrated stress response (ISR) signaling pathway - Idiomarina sp. OXR-189
KEGG pathway idx04156
Organism: Idiomarina sp. OXR-189 (Prokaryotes > Bacteria > other Gammaproteobacteria > Idiomarina)
Projected from a reference pathway through KEGG orthologs, so not all of it need apply to this organism.
Only part of this genome's gene assignments is listed here.
Class: Cellular Processes > Cell growth and death

[Genes]
  dnaK (UM402_04765): molecular chaperone DnaK [K04043]
  groL (UM402_11155): chaperonin GroEL [K04077; EC 5.6.1.7]
